Folate biosynthesis in Buchnera aphidicola str. Ua (Uroleucon ambrosiae)
Subsystem of KBase model GCF_000225465.1, a genome-scale metabolic model of Buchnera aphidicola str. Ua (Uroleucon ambrosiae). It holds 7 reactions and 2 genes.
The model file names no subsystems; reactions are grouped by the subsystem or pathway that their identifiers have in BiGG, VMH, KEGG or MetaCyc, so a group may be only a fragment of its pathway.

1. chorismate:L-glutamine aminotransferase (rxn01257_c0), EC 2.6.1.85
   L-Glutamine + Chorismate <=> L-Glutamate + ADC  (cytosol)
   Genes: BUAMB_RS02960

2. 7,8-dihydropteroate:L-glutamate ligase (ADP-forming) (rxn01603_c0), EC 6.3.2.12, 6.3.2.17
   ATP + L-Glutamate + Dihydropteroate => ADP + Phosphate + H+ + Dihydrofolate  (cytosol)
   Genes: BUAMB_RS00780

3. Tetrahydrofolate:L-glutamate gamma-ligase (ADP-forming) (rxn00689_c0), EC 6.3.2.17
   ATP + L-Glutamate + Tetrahydrofolate => ADP + Phosphate + H+ + THF-L-glutamate  (cytosol)
   Genes: BUAMB_RS00780

4. 4-amino-4-deoxychorismate pyruvate-lyase (rxn03841_c0), EC 4.1.3.38
   ADC => Pyruvate + H+ + ABEE  (cytosol)

5. 2-amino-4-hydroxy-6-hydroxymethyl-7,8-dihydropteridine:4-aminobenzoate 2-amino-4-hydroxydihydropteridine-6-methenyltransferase (rxn02200_c0), EC 2.5.1.15
   ABEE + 6-hydroxymethyl dihydropterin => H2O + Dihydropteroate  (cytosol)

6. 2-Amino-4-hydroxy-6-(erythro-1,2,3-trihydroxypropyl) dihydropteridine triphosphate phosphohydrolase (alkaline optimum) (rxn03167_c0), EC 3.1.3.1
   3 H2O + 7,8-Dihydroneopterin 3'-triphosphate => 3 Phosphate + 3 H+ + Dihydroneopterin  (cytosol)

7. 2-amino-4-hydroxy-6-(D-erythro-1,2,3-trihydroxypropyl)-7,8-dihydropteridine glycolaldehyde-lyase (rxn02504_c0), EC 4.1.2.25
   Dihydroneopterin => Glycolaldehyde + 6-hydroxymethyl dihydropterin  (cytosol)